Nitrogen metabolism in Mycobacterium tuberculosis CDC1551
Subsystem of Path2Models BMID000000141283, a genome-scale metabolic model of Mycobacterium tuberculosis CDC1551. It holds 15 reactions and 19 genes.
The model assigns no subsystems; reactions are grouped by the KEGG pathway of their KEGG reaction, so a group may be only a fragment of its pathway. Arrows are two-way because the pipeline did not curate directions.

reaction | equation | compartment | EC | gene rule | PMID
MNXR32767_i: L-Glutamate:ammonia ligase (ADP-forming) | H(+) + L-glutamine zwitterion + ADP + phosphate <=> NH4(+) + ATP + L-glutamate | intracellular | 6.3.1.2 | MT1927 or MT2278 or MT2280 or MT2928 | -
MNXR31609_i: L-Glutamate:NADP+ oxidoreductase (transaminating) | H(+) + 2-oxoglutarate + L-glutamine zwitterion + NADPH <=> NADP(+) + 2 L-glutamate | intracellular | 1.4.1.13 | MT3973 or MT3974 or MT2551 or MT2257 | -
MNXR31608_i: L-glutamate:NAD+ oxidoreductase (transaminating) | H(+) + NADH(2-) + 2-oxoglutarate + L-glutamine zwitterion <=> NAD(+) + 2 L-glutamate | intracellular | 1.4.1.14 | MT3973 or MT3974 or MT2551 or MT2257 | -
MNXR32818_i: L-glutamate:NAD+ oxidoreductase (deaminating) | H2O + NAD(+) + L-glutamate <=> H(+) + NADH(2-) + NH4(+) + 2-oxoglutarate | intracellular | 1.4.1.2, 1.4.1.3, 1.4.1.4 | MT2551 or MT3973 or MT3974 | -
MNXR33333_i: L-Glutamate:NADP+ oxidoreductase (deaminating) | H2O + NADP(+) + L-glutamate <=> H(+) + NH4(+) + 2-oxoglutarate + NADPH | intracellular | 1.4.1.13, 1.4.1.2, 1.4.1.3, 1.4.1.4 | MT2551 or MT3973 or MT3974 | -
MNXR55793_i: NIRBD-RXN.c | 5 H(+) + 3 NADH(2-) + nitrite <=> NH4(+) + 2 H2O + 3 NAD(+) | intracellular | 1.6.6.-, 1.7.1.4 | MT0266 | -
MNXR10236_i: nitrite:NAD+ oxidoreductase | H(+) + NADH(2-) + nitrate <=> nitrite + H2O + NAD(+) | intracellular | 1.17.3.2, 1.7.1.1, 1.7.1.2 | MT0207 or MT1198 or MT1199 or MT1200 or MT1201 | -
MNXR56726_i: nitrite:acceptor oxidoreductase | nitrite + H2O + an oxidized electron acceptor <=> nitrate + AH2 | intracellular | 1.7.99.4 | MT0207 or MT1198 or MT1199 or MT1200 or MT1201 | -
MNXR7602_i: nitrite:ferredoxin oxidoreductase | nitrite + 2 oxidized ferredoxin + H2O <=> 2 reduced ferredoxin + nitrate | intracellular | 1.7.7.2 | MT0207 or MT1198 or MT1199 or MT1200 or MT1201 | -
MNXR56716_i: Ammonia:ferredoxin oxidoreductase | 7 H(+) + nitrite + 6 reduced ferredoxin <=> NH4(+) + 6 oxidized ferredoxin + 2 H2O | intracellular | 1.7.7.1 | MT0266 | -
MNXR55794_i: Nitrite reductase (NAD(P)H) | 5 H(+) + nitrite + 3 NADPH <=> NH4(+) + 2 H2O + 3 NADP(+) | intracellular | 1.7.1.4 | MT0266 | -
MNXR6576_i: nitrite:NADP+ oxidoreductase | H(+) + nitrate + NADPH <=> nitrite + H2O + NADP(+) | intracellular | 1.7.1.1, 1.7.1.2, 1.7.1.3 | MT0207 or MT1198 or MT1199 or MT1200 or MT1201 | -
MNXR59104_i: ethylnitronate:oxygen 2-oxidoreductase (nitrite-forming) | H(+) + nitrite + H2O + flavin mononucleotide + acetaldehyde <=> FMNH2 + nitroethane + dioxygen | intracellular | 1.13.12.16 | MT0024 or MT2851 | -
MNXR16264_i: ammonia:ferricytochrome-c oxidoreductase | 6 H(+) + nitrite + 6 ferrocytochrome c <=> NH4(+) + 2 H2O + 6 ferricytochrome c | intracellular | 1.7.2.2 | MT0266 | -
MNXR2856_i: carbonate hydro-lyase (carbon-dioxide-forming) | H(+) + bicarbonate <=> CO(2) + H2O | intracellular | 1.6.5.4, 4.2.1.1 | MT1322 or MT3373 or MT3694 | -